Gut microbiome atlas model msp_0247, a genome-scale metabolic model of [Clostridium] sp. 44 14 & CAG:277 (metagenomic species pangenome msp_0247): subsystems with one or two reactions
The model file names no subsystems; reactions are grouped by the subsystem or pathway that their identifiers have in BiGG, VMH, KEGG or MetaCyc, so a group may be only a fragment of its pathway.

- H2O + PPi → 2 Phosphate + 2 H+ in the cytosol. Pyrophosphate phosphohydrolase (EC 3.6.1.1), no gene assigned.
Subsystem: (aminomethyl)phosphonate degradation

- NAD + CoA + Pyruvate → NADH + CO2 + Acetyl-CoA in the cytosol. pyruvate:NAD+ 2-oxidoreductase (CoA-acetylating) (EC 1.2.4.1, 1.8.1.4, 2.3.1.12, 1.2.1.51), no gene assigned.
Subsystem: pyruvate fermentation to acetate and lactate I

- Phosphate + Acetyl-CoA + H+ ⇌ CoA + Acetylphosphate in the cytosol. Acetyl-CoA:orthophosphate acetyltransferase (EC 2.3.1.8), no gene assigned.
- ADP + Acetylphosphate → ATP + Acetate + H+ in the cytosol. ATP:acetate phosphotransferase (EC 2.7.2.1, 2.7.2.15), no gene assigned.
Subsystem: Taurine and hypotaurine metabolism

- 2 O2- → O2 + H2O2 in the cytosol. Superoxide:superoxide oxidoreductase (EC 1.15.1.1), no gene assigned.
Subsystem: superoxide radicals degradation

- H2O + Glucose-1-phosphate → Phosphate + D-Glucose + H+ in the cytosol. D-Glucose-1-phosphate phosphohydrolase (EC 3.1.3.10), no gene assigned.
Subsystem: glucose and glucose-1-phosphate degradation

- HMG-CoA ⇌ Acetyl-CoA + Acetoacetate in the cytosol. (S)-3-Hydroxy-3-methylglutaryl-CoA acetoacetate-lyase (EC 4.1.3.4), no gene assigned.
- Succinyl-CoA + Acetoacetate ⇌ Succinate + Acetoacetyl-CoA in the cytosol. Succinyl-CoA:3-oxo-acid CoA-transferase (EC 2.8.3.5), no gene assigned.
Subsystem: Synthesis and degradation of ketone bodies

- H2O + GTP → Formate + H+ + 7,8-Dihydroneopterin 3'-triphosphate in the cytosol. GTP 7,8-8,9-dihydrolase (EC 3.5.4.16), no gene assigned.
Subsystem: superpathway of chorismate metabolism

- MTTL + O-Acetyl-L-homoserine → Acetate + L-Methionine + H+ in the cytosol. O-Acetyl-L-homoserine acetate-lyase (adding methanethiol) (EC 2.5.1.49, 4.2.99.10), no gene assigned.
Subsystem: S-methyl-5-thio-alpha-D-ribose 1-phosphate degradation II

- CoA + 3-Oxohexanoyl-CoA → Acetyl-CoA + Butyryl-CoA in the cytosol. Acetyl-CoA:acetyl-CoA C-acetyltransferase (EC 2.3.1.9, 2.3.1.16), no gene assigned.
Subsystem: Fatty acid elongation

- H2O + Inositol 1-phosphate → Phosphate + H+ + L-Inositol in the cytosol. myo-Inositol 1-phosphate phosphahydrolase (EC 3.1.3.25), no gene assigned.
- H2O + Inositol 4-phosphate → Phosphate + H+ + L-Inositol in the cytosol. myo-Inositol 4-phosphate phosphahydrolase (EC 3.1.3.25), no gene assigned.
Subsystem: Inositol phosphate metabolism

- H2O + NAD + p-Hydroxybenzaldehyde → NADH + 2 H+ + 4-Hydroxybenzoate in the cytosol. 4-hydroxybenzaldehyde:NAD+ oxidoreductase (EC 1.2.1.28, 1.2.1.64, 1.2.1.67), no gene assigned.
Subsystem: Toluene degradation

- UDP-galactose + Undecaprenylphosphate ⇌ UMP + alpha-D-Galactosyl-diphosphoundecaprenol in the cytosol. UDP galactose:undecaprenyl-phosphate galactose phosphotransferase (EC 2.7.8.6), no gene assigned.
Subsystem: succinoglycan biosynthesis

- D-Arabinose ⇌ D-Ribulose in the cytosol. D-Arabinose ketol-isomerase (EC 5.3.1.3), no gene assigned.
Subsystem: D-arabinose degradation II

- NADH + H+ + 5-Dehydrogluconate → NAD + GLCN in the cytosol. D-Gluconate:NAD+ 5-oxidoreductase (EC 1.1.1.69), no gene assigned.
- NADPH + H+ + 5-Dehydrogluconate → NADP + GLCN in the cytosol. D-Gluconate:NADP+ 5-oxidoreductase (EC 1.1.1.69), no gene assigned.
Subsystem: L-idonate degradation

- ATP + Sedoheptulose7-phosphate → ADP + Sedoheptulose 1,7-bisphosphate in the cytosol. ATP:Sedoheptulose 7-phosphate 1-phosphotransferase (EC 2.7.1.11), no gene assigned.
Subsystem: sedoheptulose bisphosphate bypass

- Pyruvate + L-Aspartate4-semialdehyde → 2 H2O + H+ + Dihydrodipicolinate in the cytosol. L-Aspartate-4-semialdehyde hydro-lyase (adding pyruvate and (EC 4.2.1.52), no gene assigned.
Subsystem: L-lysine biosynthesis I

- ATP + CoA + H+ + 4-Hydroxyphenylacetate → PPi + AMP + 4-Hydroxyphenylacetyl-CoA in the cytosol. 4-Hydroxyphenylacetate:CoA ligase (AMP-forming) (EC 6.2.1.30, 6.2.1.-), no gene assigned.
- NADH + H+ + 3,4-Dihydroxymandelaldehyde → NAD + 3,4-Dihydroxyphenylethyleneglycol in the cytosol. 3,4-Dihydroxyphenylethyleneglycol:NAD+ oxidoreductase (EC 1.1.1.1), no gene assigned.
Subsystem: Tyrosine metabolism

- NADH + H+ + D-Lactaldehyde → NAD + (R)-1,2-Propanediol in the cytosol. (R)-Propane-1,2-diol:NAD+ oxidoreductase (EC 1.1.1.77), no gene assigned.
Subsystem: methylglyoxal degradation VI

- 2 H2O + 3-Indoleacetonitrile ⇌ NH3 + Indoleacetate in the cytosol. 3-Indoleacetonitrile aminohydrolase (EC 3.5.5.1), no gene assigned.
- 4 O2 + 2 3-Hydroxyanthranilate → 2 H2O2 + 2 O2- + Cinnavalininate in the cytosol. Hydorogen-peroxide:hydrogen-peroxide oxidoreductase (EC 1.11.1.6), no gene assigned.
Subsystem: Tryptophan metabolism

- O-Acetyl-L-serine + Selenide ⇌ Acetate + H+ + Selenocysteine in the cytosol. O3-Acetyl-L-serine acetate-lyase (adding hydrogen sulfide) (EC 2.5.1.47), no gene assigned.
Subsystem: superpathway of seleno-compound metabolism

- H2O + 2-Oxepanone → H+ + 6-Hydroxyhexanoate in the cytosol. epsilon-Caprolactone lactonohydrolase (EC 3.1.1.17), no gene assigned.
- FADH2 + 5-Carboxy-2-pentenoyl-CoA → FAD + Adipyl-CoA in the cytosol. dicarboxylate acyl-coa dehydrogenase (c6:0) (EC 1.3.99.-), no gene assigned.
Subsystem: Caprolactam degradation

- 2-Oxoglutarate + dTDP-4-amino-4,6-dideoxy-D-galactose → L-Glutamate + dTDP-4-oxo-6-deoxy-D-glucose in the cytosol. dTDP-4-amino-4,6-dideoxy-D-galactose:2-oxoglutarate aminotransferase (EC 2.6.1.59, 2.6.1.33), no gene assigned.
Subsystem: enterobacterial common antigen biosynthesis

- H2O + 3-Ketolactose → beta-D-Glucose + 3-Keto-beta-D-galactose in the cytosol. 3-Ketolactose galactohydrolase (EC 3.2.1.23), no gene assigned.
Subsystem: lactose degradation II

- H2O + beta-D-Glucosyl-2-coumarinate → D-Glucose + 2-Coumarinate in the cytosol. beta-D-Glucosyl-2-coumarinate glucohydrolase (EC 3.2.1.21), no gene assigned.
- S-Adenosyl-L-methionine + 5-Hydroxyferuloyl-CoA ⇌ S-Adenosyl-homocysteine + H+ + Sinapoyl-CoA in the cytosol. S-adenosyl-L-methionine:caffeoyl-CoA 3-O-methyltransferase (EC 2.1.1.104), no gene assigned.
Subsystem: Phenylpropanoid biosynthesis

- UDP-N-acetyl-D-mannosamine + Undecaprenyl diphospho N-acetyl-glucosamine ⇌ UDP + N-Acetyl-beta-D-mannosaminyl-1,4-N-acetyl-D- glucosaminyldiphosphoundecaprenol in the cytosol. UDP-N-acetyl-D-mannosamine:N-acetyl-beta-D- (EC 2.4.1.187), no gene assigned.
Subsystem: poly(ribitol phosphate) wall teichoic acid biosynthesis I (B. subtilis)

- NADPH + H+ + Acetoacetyl-CoA → NADP + 3-Hydroxybutanoyl-CoA in the cytosol. (S)-3-Hydroxybutanoyl-CoA:NADP+ oxidoreductase (EC 1.1.1.157), no gene assigned.
Subsystem: acetyl-CoA fermentation to butanoate II

- ribose-5-phosphate + Aminofructose 6-phosphate → Sedoheptulose7-phosphate + Iminoerythrose 4-phosphate in the cytosol. sedoheptulose-7-phosphate:D-glyceraldehyde-3-phosphate (EC 2.2.1.1), no gene assigned.
Subsystem: Biosynthesis of ansamycins

- H+ + Pyridoxamine phosphate + dTDP 1-ester with (6R)-5,6-dihydro-4-hydroxy-6-methyl-5-oxo-2H-pyran ⇌ Pyridoxal phosphate + dTDP-3-amino-2,3,6-trideoxy-D-threo-hexopyranos-4-ulose in the cytosol. rxn04480, no gene assigned.
Subsystem: Biosynthesis of vancomycin group antibiotics

- NADH + H+ + 1-Naphthaldehyde → NAD + 1-Naphthalenemethanol in the cytosol. alcohol:NAD+ oxidoreductase (EC 1.1.1.1), no gene assigned.
- NADH + H+ + 2-Naphthaldehyde → NAD + (2-Naphthyl)methanol in the cytosol. alcohol:NAD+ oxidoreductase (EC 1.1.1.1), no gene assigned.
Subsystem: Naphthalene degradation

- NADP + 1,2-Dihydronaphthalene-1,2-diol → NADPH + H+ + 1,2-Naphthalenediol in the cytosol. 1,2-Dihydronaphthalene-1,2-diol dehydrogenase (EC 1.3.1.20), no gene assigned.
Subsystem: Metabolism of xenobiotics by cytochrome P450

- S-Adenosyl-homocysteine + H+ + Precorrin 2 → S-Adenosyl-L-methionine + Precorrin 1 in the cytosol. S-adenosyl-L-methionine:precorrin-1 C-methyltransferase (EC 2.1.1.107), no gene assigned.
- S-Adenosyl-homocysteine + H+ + Precorrin 1 → S-Adenosyl-L-methionine + UroporphyrinogenIII in the cytosol. S-adenosyl-L-methionine:uroporphyrinogen-III C-methyltransferase (EC 2.1.1.107), no gene assigned.
Subsystem: adenosylcobalamin biosynthesis II (aerobic)

- 4-Aminobutanal → H2O + 1-Pyrroline in the cytosol. rxn05118 (EC 2.6.1.82), no gene assigned.
Subsystem: superpathway of L-arginine and L-ornithine degradation

- ATP + CoA + H+ + Myristic acid → PPi + AMP + Myristoyl-CoA in the cytosol. fatty-acid--CoA ligase (tetradecanoate) (EC 6.2.1.3), no gene assigned.
Subsystem: long-chain fatty acid activation

- GDP-mannose + Dolichyl phosphate ⇌ GDP + Dolichyl phosphate D-mannose in the cytosol. GDPmannose:dolichyl-phosphate O-beta-D-mannosyltransferase (EC 2.4.1.83), no gene assigned.
Subsystem: N-Glycan biosynthesis

- S-Ribosylhomocysteine → Homocysteine + 4-5-dihydroxy-2-3-pentanedione in the cytosol. S-(5-deoxy-D-ribos-5-yl)-L-homocysteine homocysteine-lyase (EC 4.4.1.21), no gene assigned.
Subsystem: S-adenosyl-L-methionine cycle I

- H2O + GM2 → N-Acetyl-D-chondrosamine + GM3 in the cytosol. N-Acetyl-D-galactosaminyl-(N-acetylneuraminyl)-D-galactosyl-D- (EC 3.2.1.52), no gene assigned.
Subsystem: Glycosphingolipid biosynthesis - ganglio series

- 2 ATP + NH3 + H2CO3 → 2 ADP + Phosphate + H+ + Carbamoylphosphate in the cytosol. rxn07456 (EC 6.3.5.5), no gene assigned.
Subsystem: UREA CYCLE

- H2O + Ala-Ala ⇌ 2 D-Alanine in the cytosol. D-Ala-D-Ala dipeptidase (EC 3.4.13.22, 3.4.17.14), no gene assigned.
Subsystem: vancomycin resistance I

- H2O + L-Galactose 1-phosphate → Phosphate + H+ + L-Galactose in the cytosol. rxn07489 (EC 3.1.3.-), no gene assigned.
- NAD + L-Galactose ⇌ NADH + H+ + L-Galactono-1,4-lactone in the cytosol. rxn07490 (EC 1.1.1.122), no gene assigned.
Subsystem: Ascorbate and aldarate metabolism

- NADPH + H+ + 3-Oxostearoyl-CoA → NADP + 3-Hydroxystearoyl-CoA in the cytosol. rxn07573 (EC 1.1.1.-), no gene assigned.
Subsystem: Biosynthesis of unsaturated fatty acids

- ATP + H+ + Lipoate ⇌ PPi + Lipoyl-AMP in the cytosol. ATP:lipoate adenylyltransferase (EC 2.7.7.63), no gene assigned.
- Lipoyl-AMP + Apoprotein → AMP + H+ + Protein N6-(lipoyl)lysine in the cytosol. rxn07585 (EC 2.7.7.63), no gene assigned.
Subsystem: Lipoic acid metabolism

- NH3 + PACT → 2 H2O + H+ + Benzyl cyanide in the cytosol. phenylacetonitrile aminohydrolase (EC 3.5.5.1), no gene assigned.
Subsystem: Styrene degradation

- ATP + H+ + ocdca + ACP ⇌ PPi + AMP + Octadecanoyl-ACP in the cytosol. acyl-[acyl-carrier-protein] synthetase  (n-C18:0) (EC 6.2.1.20), no gene assigned.
Subsystem: heptadecane biosynthesis

- ATP + H+ + Decanoate + ACP ⇌ PPi + AMP + Decanoyl-ACP in the cytosol. acyl-[acyl-carrier-protein] synthetase  (n-C10:0) (EC 6.2.1.20), no gene assigned.
Subsystem: 9-decynoate biosynthesis

- NADH + H+ + (2E)-Hexadecenoyl-[acp] → NAD + Palmitoyl-ACP in the cytosol. enoyl-[acyl-carrier-protein] reductase (NADH) (n-C16:0) (EC 1.3.1.9), no gene assigned.
Subsystem: superpathway of fatty acid biosynthesis II (plant)

- NADPH + H+ + 2-Aceto-2-hydroxybutanoate → NADP + 2,3-Dihydroxy-3-methylvalerate in the cytosol. ketol-acid reductoisomerase (2-Acetolactate) (EC 1.1.1.86), no gene assigned.
Subsystem: superpathway of branched chain amino acid biosynthesis

- Acetyl-CoA + Spermidine → CoA + H+ + N1-Acetylspermidine in the cytosol. Spermidine acetyltransferase (EC 2.3.1.57), no gene assigned.
Subsystem: spermine and spermidine degradation I

- Glycerol-3-phosphate + strcoa → CoA + 1-octadecanoyl-sn-glycerol 3-phosphate in the cytosol. stearoyl-glycerol-3-phosphate O-acyltransferase (EC 2.3.1.15), no gene assigned.
Subsystem: superpathway of phospholipid biosynthesis I (bacteria)

- ATP + fructoselysine → ADP + Fructoselysine 6-phosphate in the cytosol. rxn11510 (EC 2.7.1.-), no gene assigned.
Subsystem: fructoselysine and psicoselysine degradation

- H2O + Luteolin 7-O-[beta-D-glucuronosyl-(1->2)-beta-D-glucuronide]-4'-O-beta-D- glucuronide → Glucuronate + Luteolin 7-O-beta-D-diglucuronide in the cytosol. beta-D-glucuronoside glucuronosohydrolase (EC 3.2.1.31), no gene assigned.
Subsystem: Flavone and flavonol biosynthesis

- NADPH + O2 + Tamoxifen → H2O + NADP + Tamoxifen N-oxide in the cytosol. tamoxifen,NADPH:oxygen oxidoreductase (N-oxide-forming) (EC 1.14.13.8), no gene assigned.
Subsystem: Drug metabolism - cytochrome P450

- Retinol + Lecithin ⇌ 3-Lysolecithin + Retinyl ester in the cytosol. phosphatidylcholine:retinol O-acyltransferase (EC 2.3.1.135), no gene assigned.
- 11-cis-Retinol + Palmitoylphosphatidylcholine ⇌ 11-cis-Retinyl palmitate + 3-Lysolecithin in the cytosol. phosphatidylcholine:retinol O-acyltransferase (EC 2.3.1.135), no gene assigned.
Subsystem: Retinol metabolism

- H2O + O2 + S-Sulfanylglutathione → GSH + Sulfite in the cytosol. S-sulfanylglutathione:oxygen oxidoreductase (EC 1.13.11.18), no gene assigned.
Subsystem: sulfide oxidation III (persulfide dioxygenase)

- NAD + trans-3-Chloro-2-propene-1-ol ⇌ NADH + H+ + 3-Chloroallyl aldehyde in the cytosol. trans-3-Chloro-2-propene-1-ol:NAD+ oxidoreductase (EC 1.1.1.1), no gene assigned.
- NAD + cis-3-Chloro-2-propene-1-ol ⇌ NADH + H+ + cis-3-Chloroallyl aldehyde in the cytosol. cis-3-Chloro-2-propene-1-ol:NAD+ oxidoreductase (EC 1.1.1.1), no gene assigned.
Subsystem: Chloroalkane and chloroalkene degradation

- NADP + L-Sorbosonate ⇌ NADPH + H+ + 2,5-diketo-D-gluconate in the cytosol. 2-dehydro-L-idonate:NADP+ 5-oxidoreductase (EC 1.1.1.274), no gene assigned.
Subsystem: ketogluconate metabolism

- H2O + (4S,7R)-4-Isopropenyl-7-methyl-2-oxo-oxepanone → (3S)-6-Hydroxy-3-isopropenyl-heptanoate in the cytosol. 4-isopropenyl-7-methyloxepan-2-one lactonohydrolase (EC 3.1.1.83), no gene assigned.
Subsystem: Limonene and pinene degradation

- ADP [cytosol] + Phosphate [cytosol] + 4 H+ [extracellularC] → H2O [cytosol] + ATP [cytosol] + 3 H+ [cytosol]. ATP synthase (four protons for one ATP) (periplasm) (EC 3.6.3.14, 7.1.2.2), no gene assigned.
Subsystem: ATP biosynthesis

- ADP + Phosphate + Isovaleryl-CoA → ATP + CoA + Isovaleric acid in the cytosol. 4-Methyl-2-oxopentanoate:NAD+ oxidoreductase (EC 1.2.1.25), no gene assigned.
Subsystem: L-leucine degradation I